Pathway: Starch and sucrose metabolism - Leisingera sp. NJS201
KEGG pathway lev00500
Organism: Leisingera sp. NJS201 (Prokaryotes > Bacteria > Alphaproteobacteria > Leisingera)
The steps and any description are KEGG's general ones. This genome's genes are matched to them by orthology.
Class: Metabolism > Carbohydrate metabolism

[Reactions]
* D-Glucose 1-phosphate => UDP-glucose. UTP + D-Glucose 1-phosphate <=> Diphosphate + UDP-glucose (R00289, EC 2.7.7.9). Catalysed by UTP--glucose-1-phosphate uridylyltransferase: galU (ETW23_20520).
* D-Glucose 1-phosphate <=> D-Glucose 6-phosphate (R08639, EC 5.4.2.2). Catalysed by phosphomannomutase / phosphoglucomutase: ETW23_13370.
* D-Glucose 6-phosphate <=> D-Fructose 6-phosphate (R00771, EC 5.3.1.9). Catalysed by glucose-6-phosphate isomerase: ETW23_09260.
